One subsystem of KBase model GCF_000189295.2, a genome-scale metabolic model of Pseudodesulfovibrio mercurii: 8 reactions and 22 genes.
The model file names no subsystems; reactions are grouped by the subsystem or pathway that their identifiers have in BiGG, VMH, KEGG or MetaCyc, so a group may be only a fragment of its pathway.

1. glycolaldehyde:NAD+ oxidoreductase, EC 1.2.1.21
   H2O + NAD + Glycolaldehyde -> NADH + 2 H+ + Glycolate  (cytosol)
   Genes: DND132_RS14050
   KEGG R01333

2. Glycolate:NADP+ oxidoreductase, EC 1.1.1.26, 1.1.1.79
   NADP + Glycolate <-> NADPH + Glyoxalate + H+  (cytosol)
   Genes: DND132_RS15040
   KEGG R00465

3. Glycolate:NAD+ oxidoreductase, EC 1.1.1.26, 1.1.1.29, 1.1.99.14
   NAD + Glycolate <-> NADH + Glyoxalate + H+  (cytosol)
   Genes: DND132_RS15040
   KEGG R00717

4. Glycolate:oxygen 2-oxidoreductase, EC 1.1.3.15
   O2 + Glycolate -> H2O2 + Glyoxalate  (cytosol)
   Genes: DND132_RS05095
   KEGG R00475

5. hydrogen-peroxide:hydrogen-peroxide oxidoreductase, EC 1.11.1.21, 1.11.1.6
   2 H2O2 -> 2 H2O + O2  (cytosol)
   Genes: DND132_RS09585
   KEGG R00009

6. 10-Formyltetrahydrofolate amidohydrolase, EC 3.5.1.10
   H2O + 10-Formyltetrahydrofolate -> Formate + H+ + Tetrahydrofolate  (cytosol)
   Genes: DND132_RS16415
   KEGG R00944

7. Formate:NAD+ oxidoreductase, EC 1.17.1.9, 1.2.1.2
   NAD + Formate -> NADH + CO2  (cytosol)
   Genes: (DND132_RS01660 and DND132_RS07740 and DND132_RS15375 and DND132_RS01655 and DND132_RS15370) or (DND132_RS13080 and DND132_RS11795) or DND132_RS02175 or (DND132_RS13070 and DND132_RS00530 and DND132_RS11805 and DND132_RS08675 and DND132_RS10005 and DND132_RS02170 and DND132_RS00580) or (DND132_RS01675 and DND132_RS15395)
   KEGG R00519

8. isocitrate glyoxylate-lyase (succinate-forming), EC 4.1.3.1
   Isocitrate -> Succinate + Glyoxalate  (cytosol)
   KEGG R00479

Subsystem: Glyoxylate and dicarboxylate metabolism